# De Novo Triacylglycerol Biosynthesis TG(20:1(11Z)/22:6(4Z,7Z,10Z,13Z,16Z,19Z)/22:6(4Z,7Z,10Z,13Z,16Z,19Z)) (SMP0022993, PW023868)

Organism: Homo sapiens
Category: Metabolic

## Summary
A triglyceride (TG, triacylglycerol, TAG, or triacylglyceride) is an ester derived from glycerol and three fatty acids. Triglycerides are the main constituents of body fat in humans and other animals, as well as vegetable fat. They are also present in the blood to enable the bidirectional transference of adipose fat and blood glucose from the liver, and are a major component of human skin oils. (Wikipedia) De novo biosynthesis of triglycerides is also known as the phosphatidic acid pathway, and it is mainly associated with the liver and adipose tissue. All membrane-localized enzymes are coloured dark green in the image. First, dihydroxyacetone phosphate (or glycerone phosphate) from glycolysis is used by the cytosolic enzyme glycerol-3-phosphate dehydrogenase [NAD(+)] to synthesize sn-glycerol 3-phosphate. Second, the mitochondrial outer membrane enzyme glycerol-3-phosphate acyltransferase esterifies an acyl-group to the sn-1 position of sn-glycerol 3-phosphate to form 1-acyl-sn-glycerol 3-phosphate (lysophosphatidic acid or LPA). The next three steps are localized to the endoplasmic reticulum membrane. The enzyme 1-acyl-sn-glycerol-3-phosphate acyltransferase converts LPA into phosphatidic acid (1,2-diacyl-sn-glycerol 3-phosphate) by esterifying an acyl-group to the sn-2 position of the glycerol backbone. Next, magnesium-dependent phosphatidate phosphatase catalyzes the conversion of phosphatidic acid into diacylglycerol. Last, the enzyme diacylglycerol O-acyltransferase synthesizes triacylglycerol from diacylglycerol and a fatty acyl-CoA.

## Reactions
1. NADH + Dihydroxyacetone phosphate + Hydrogen Ion => NAD + Glycerol 3-phosphate; enzyme: Glycerol-3-phosphate dehydrogenase [NAD(+)], cytoplasmic (GPD1)
2. Gondoyl-CoA + Glycerol 3-phosphate => Coenzyme A + LPA(20:1(11Z)/0:0); enzyme: Glycerol-3-phosphate acyltransferase 1, mitochondrial (GPAM)
3. Docosahexaenoyl-CoA + LPA(20:1(11Z)/0:0) => Coenzyme A + PA(20:1(11Z)/22:6(4Z,7Z,10Z,13Z,16Z,19Z)); enzyme: 1-acyl-sn-glycerol-3-phosphate acyltransferase alpha (AGPAT1)
4. Water + PA(20:1(11Z)/22:6(4Z,7Z,10Z,13Z,16Z,19Z)) => DG(20:1(11Z)/22:6(4Z,7Z,10Z,13Z,16Z,19Z)/0:0) + Phosphate; enzyme: Phosphatidate phosphatase LPIN1 (LPIN1)
5. Docosahexaenoyl-CoA + DG(20:1(11Z)/22:6(4Z,7Z,10Z,13Z,16Z,19Z)/0:0) => Coenzyme A + TG(20:1(11Z)/22:6(4Z,7Z,10Z,13Z,16Z,19Z)/22:6(4Z,7Z,10Z,13Z,16Z,19Z)); enzyme: Diacylglycerol O-acyltransferase 1 (DGAT1)

## Linked pathways
Glycolysis via Dihydroxyacetone phosphate

## Proteins
Glycerol-3-phosphate acyltransferase 1, mitochondrial (GPAM, Q9HCL2); Glycerol-3-phosphate dehydrogenase [NAD(+)], cytoplasmic (GPD1, P21695); 1-acyl-sn-glycerol-3-phosphate acyltransferase alpha (AGPAT1, Q99943); Diacylglycerol O-acyltransferase 1 (DGAT1, O75907); Phosphatidate phosphatase LPIN1 (LPIN1, Q14693)

## Metabolites
Coenzyme A; DG(20:1(11Z)/22:6(4Z,7Z,10Z,13Z,16Z,19Z)/0:0); Dihydroxyacetone phosphate; Docosahexaenoyl-CoA; Glycerol 3-phosphate; Gondoyl-CoA; Hydrogen Ion; LPA(20:1(11Z)/0:0); NAD; NADH; PA(20:1(11Z)/22:6(4Z,7Z,10Z,13Z,16Z,19Z)); Phosphate; TG(20:1(11Z)/22:6(4Z,7Z,10Z,13Z,16Z,19Z)/22:6(4Z,7Z,10Z,13Z,16Z,19Z)); Water

## References
PMID 18238778, PMID 21873652, PMID 16214399, PMID 8944226, PMID 24549054, PMID 7772607, PMID 14702039, PMID 17974005